AGORA2 Helicobacter pylori Aklavik86: Aminosugar metabolism
Organism: Helicobacter pylori Aklavik86
12 reactions and 16 genes.
Reactions are grouped by the subsystem they have in other AGORA2 strains.

1. Phosphoacetylglucosamine Mutase, EC 5.4.2.3
   N-acetyl-D-glucosamine 6-phosphate(2-) ⇌ N-Acetyl-D-glucosamine 1-phosphate  (cytoplasm)
   Genes: HPAKL86_RS06015 or WP_015087496.1
   MetaNetX MNXR95250

2. UDP-N-Acetylglucosamine Diphosphorylase, EC 2.7.7.23
   N-Acetyl-D-glucosamine 1-phosphate + proton + UTP → Diphosphate + UDP-N-acetyl-alpha-D-glucosamine(2-)  (cytoplasm)
   Genes: 1055532.3.893_5_4.peg
   MetaNetX MNXR105033

3. UDP-N-acetylglucosamine 2-epimerase, EC 5.1.3.14
   UDP-N-acetyl-alpha-D-glucosamine(2-) ⇌ UDP-N-acetyl-D-mannosamine  (cytoplasm)
   Genes: HPAKL86_RS02885 or WP_049794908.1
   MetaNetX MNXR55976

4. UDP-N-acetyl-D-glucosamine 2-epimerase (Hydrolysis), EC 3.2.1.183, 5.1.3.14, 5.1.3.7
   Water + UDP-N-acetyl-alpha-D-glucosamine(2-) ⇌ N-acetyl-D-mannosamine + proton + UDP  (cytoplasm)
   Genes: HPAKL86_RS02885 or WP_049794908.1
   KEGG R00414; MetaNetX MNXR105025

5. N-acetylneuraminate synthase, EC 2.5.1.56, 4.1.3.19
   N-acetyl-D-mannosamine + Water + Phosphoenolpyruvate → N-acetylneuraminate + hydrogenphosphate  (cytoplasm)
   Genes: WP_015086961.1 or HPAKL86_RS02880 or WP_015087509.1
   MetaNetX MNXR26433

6. CMP Sialic Acid Synthase, EC 2.7.7.43
   N-acetylneuraminate + CTP → CMP-N-acetyl-beta-neuraminate(2-) + Diphosphate  (cytoplasm)
   Genes: HPAKL86_RS03570 or HPAKL86_RS02890
   MetaNetX MNXR68555

7. UDP-N-Acetylglucosamine 4-Epimerase, EC 5.1.3.7
   UDP-N-acetyl-alpha-D-glucosamine(2-) ⇌ UDP-N-acetyl-D-galactosamine(2-)  (cytoplasm)
   Genes: HPAKL86_RS05915
   MetaNetX MNXR55978

8. UDP-N-acetylglucosamine acyltransferase, EC 2.3.1.129
   (R)-3-Hydroxytetradecanoyl-[acyl-carrier protein] + UDP-N-acetyl-alpha-D-glucosamine(2-) ⇌ acyl carrier protein + UDP-3-O-(3-hydroxytetradecanoyl)-N-acetylglucosamine  (cytoplasm)
   Genes: WP_015086620.1 or HPAKL86_RS00685
   MetaNetX MNXR38095

9. UDP-N-acetylglucosamine 1-carboxyvinyltransferase (EC 2.5.1.7)
   Phosphoenolpyruvate + UDP-N-acetyl-alpha-D-glucosamine(2-) ⇌ hydrogenphosphate + UDP-N-acetyl-3-O-(1-carboxyvinyl)-D-glucosamine  (cytoplasm)
   Genes: HPAKL86_RS04885 or WP_015087313.1
   MetaNetX MNXR55980

10. N-Acetylneuraminate 9-Phosphate Pyruvate-Lyase (Pyruvate-Phosphorylating), EC 2.5.1.57
   N-acetyl-D-mannosamine 6-phosphate(2-) + Water + Phosphoenolpyruvate → N-Acetylneuraminate 9-phosphate + hydrogenphosphate  (cytoplasm)
   Genes: WP_015087509.1
   MetaNetX MNXR95288

11. UDPglucosamine 4-epimerase
   UDP-glucosamine ⇌ UDP-galactosamine  (cytoplasm)
   Genes: HPAKL86_RS05915

12. Glutamine-Fructose-6-Phosphate Transaminase, EC 2.6.1.16
   D-Fructose 6-phosphate + L-glutamine → D-Glucosamine 6-phosphate + L-glutamate  (cytoplasm)
   Genes: 1055532.3.48.peg
   MetaNetX MNXR100107

Genes: HPAKL86_RS06015, WP_015087496.1, WP_015087509.1, WP_015086961.1, HPAKL86_RS02880, HPAKL86_RS03570, HPAKL86_RS02890, HPAKL86_RS05915, 1055532.3.48.peg, HPAKL86_RS02885, WP_049794908.1, WP_015086620.1, HPAKL86_RS00685, HPAKL86_RS04885, WP_015087313.1, 1055532.3.893_5_4.peg